BiGGr 562_12827: Purine metabolism
Organism: Escherichia coli (genome 562.12827)
3 reactions and 2 genes.
The model file names no subsystems; reactions are grouped by the subsystem or pathway that their identifiers have in BiGG, VMH, KEGG or MetaCyc, so a group may be only a fragment of its pathway.

1. guanylate cyclase, EC 4.6.1.1, 4.6.1.2
   GTP(4-) → 3',5'-cyclic GMP(1-) + diphosphate(3-)  (cytosol)

2. guanosine-5'-triphosphate,3'-diphosphate diphosphatase, EC 3.6.1.11, 3.6.1.40
   guanosine 3'-diphosphate 5'-triphosphate(7-) + H2O → hydron + phosphate + guanosine 3',5'-bis(diphosphate)(6-)  (cytosol)
   Genes: PFIMIHLI_03738

3. guanine deaminase, EC 3.5.4.3
   guanine + H2O + hydron → ammonium + 7H-xanthine  (cytosol)
   Genes: PFIMIHLI_02844

Genes: PFIMIHLI_02844, PFIMIHLI_03738